One subsystem of TRUNC_100 (petemeng/metagenomics-best-practices), a genome-scale metabolic model of an organism or community that the file does not name: 82 reactions and 15 genes.

- Phosphate + Acetyl-CoA <-> CoA + Acetylphosphate in the cytosol. acetyl-CoA:phosphate acetyltransferase (EC 2.3.1.8), encoded by TRUNC_100__k141_55353_42.
- ATP + D-Glucose -> H+ + ADP + D-glucose-6-phosphate in the cytosol. ATP:D-glucose 6-phosphotransferase (EC 2.7.1.1, 2.7.1.2), encoded by TRUNC_100__k141_12914_18.
- D-glucose-6-phosphate <-> D-fructose-6-phosphate in the cytosol. D-glucose-6-phosphate aldose-ketose-isomerase (EC 5.3.1.9), encoded by TRUNC_100__k141_56029_10.
- beta-D-Glucose 6-phosphate <-> D-fructose-6-phosphate in the cytosol. beta-D-Glucose 6-phosphate ketol-isomerase (EC 5.3.1.9), encoded by TRUNC_100__k141_56029_10.
- NADP + D-glucose-6-phosphate <-> H+ + NADPH + 6-phospho-D-glucono-1-5-lactone in the cytosol. D-glucose-6-phosphate:NADP+ 1-oxidoreductase (EC 1.1.1.49), encoded by TRUNC_100__k141_31077_2.
- NADP + beta-D-Glucose 6-phosphate <-> H+ + NADPH + 6-phospho-D-glucono-1-5-lactone in the cytosol. beta-D-Glucose-6-phosphate:NADP+ 1-oxoreductase (EC 1.1.1.49), encoded by TRUNC_100__k141_31077_2.
- NADP + 6-O-phosphonato-alpha-D-glucopyranose <-> H+ + NADPH + 6-phospho-D-glucono-1-5-lactone in the cytosol. D-glucose-6-phosphate:NADP+ 1-oxidoreductase (EC 1.1.1.49), encoded by TRUNC_100__k141_31077_2.
- D-glucose-6-phosphate <-> beta-D-Glucose 6-phosphate in the cytosol. alpha-D-Glucose 6-phosphate ketol-isomerase (EC 5.3.1.9), encoded by TRUNC_100__k141_56029_10.
- 2-Phospho-D-glycerate <-> H2O + Phosphoenolpyruvate in the cytosol. 2-phospho-D-glycerate hydro-lyase (phosphoenolpyruvate-forming) (EC 4.2.1.11), encoded by TRUNC_100__k141_16170_6.
- H+ + ADP + Phosphoenolpyruvate -> Pyruvate + ATP in the cytosol. ATP:pyruvate 2-O-phosphotransferase (EC 2.7.1.40), encoded by TRUNC_100__k141_55353_15.
- NAD + D-Lactate <-> Pyruvate + H+ + NADH in the cytosol. (R)-Lactate:NAD+ oxidoreductase (EC 1.1.1.28), encoded by TRUNC_100__k141_2431_16.
- H+ + Phosphoenolpyruvate + GDP -> Pyruvate + GTP in the cytosol. GTP:pyruvate 2-O-phosphotransferase (EC 2.7.1.40), encoded by TRUNC_100__k141_55353_15.
- H+ + Phosphoenolpyruvate + CDP -> Pyruvate + CTP in the cytosol. CTP:pyruvate 2-O-phosphotransferase (EC 2.7.1.40), encoded by TRUNC_100__k141_55353_15.
- H+ + UDP + Phosphoenolpyruvate -> Pyruvate + UTP in the cytosol. UTP:pyruvate 2-O-phosphotransferase (EC 2.7.1.40), encoded by TRUNC_100__k141_55353_15.
- H+ + Phosphoenolpyruvate + IDP -> Pyruvate + ITP in the cytosol. ITP:pyruvate 2-O-phosphotransferase (EC 2.7.1.40), encoded by TRUNC_100__k141_55353_15.
- D-Glucose + ITP -> H+ + D-glucose-6-phosphate + IDP in the cytosol. ITP:D-glucose 6-phosphotransferase (EC 2.7.1.1, 2.7.1.2), encoded by TRUNC_100__k141_12914_18.
- ITP + D-Fructose -> H+ + IDP + D-fructose-6-phosphate in the cytosol. ITP:D-fructose 6-phosphotransferase (EC 2.7.1.1, 2.7.1.2), encoded by TRUNC_100__k141_12914_18.
- ITP + D-Mannose -> H+ + IDP + D-mannose-6-phosphate in the cytosol. ITP:D-mannose 6-phosphotransferase (EC 2.7.1.1, 2.7.1.2), encoded by TRUNC_100__k141_12914_18.
- ITP + GLUM -> H+ + IDP + D-Glucosamine phosphate in the cytosol. ITP:D-glucosamine 6-phosphotransferase (EC 2.7.1.1, 2.7.1.2), encoded by TRUNC_100__k141_12914_18.
- ITP + D-Hexose -> IDP + D-Hexose 6-phosphate in the cytosol. ITP:D-hexose 6-phosphotransferase (EC 2.7.1.1, 2.7.1.2), encoded by TRUNC_100__k141_12914_18.
- ITP + Sorbitol -> H+ + IDP + Sorbitol 6-phosphate in the cytosol. ITP:D-hexose 6-phosphotransferase (EC 2.7.1.1, 2.7.1.2), encoded by TRUNC_100__k141_12914_18.
- ITP + ALPHA-D-GLUCOSE -> H+ + IDP + 6-O-phosphonato-alpha-D-glucopyranose in the cytosol. ITP:D-glucose 6-phosphotransferase (EC 2.7.1.1, 2.7.1.2), encoded by TRUNC_100__k141_12914_18.
- 6-O-phosphonato-alpha-D-glucopyranose <-> 6-O-phosphonato-beta-D-fructofuranose in the cytosol. alpha-D-Glucose 6-phosphate ketol-isomerase (EC 5.3.1.9), encoded by TRUNC_100__k141_56029_10.
- ITP + beta-D-Glucose -> H+ + IDP + beta-D-Glucose 6-phosphate in the cytosol. ITP:D-glucose 6-phosphotransferase (EC 2.7.1.1, 2.7.1.2), encoded by TRUNC_100__k141_12914_18.
- ITP + D-Fructose -> H+ + IDP + 6-O-phosphonato-beta-D-fructofuranose in the cytosol. ITP:D-fructose 6-phosphotransferase (EC 2.7.1.1, 2.7.1.2), encoded by TRUNC_100__k141_12914_18.
- ITP + ALPHA-D-MANNOSE -> H+ + IDP + D-mannose-6-phosphate in the cytosol. ITP:D-mannose 6-phosphotransferase (EC 2.7.1.1, 2.7.1.2), encoded by TRUNC_100__k141_12914_18.
- ITP + beta-D-Mannose -> H+ + IDP + D-mannose-6-phosphate in the cytosol. ITP:D-mannose 6-phosphotransferase (EC 2.7.1.1, 2.7.1.2), encoded by TRUNC_100__k141_12914_18.
- ITP + beta-D-Glucosamine -> H+ + IDP + D-Glucosamine phosphate in the cytosol. ITP:D-glucosamine 6-phosphotransferase (EC 2.7.1.1, 2.7.1.2), encoded by TRUNC_100__k141_12914_18.
- H+ + Phosphoenolpyruvate + dADP -> Pyruvate + dATP in the cytosol. dATP:pyruvate 2-O-phosphotransferase (EC 2.7.1.40), encoded by TRUNC_100__k141_55353_15.
- D-Glucose + dATP -> H+ + D-glucose-6-phosphate + dADP in the cytosol. dATP:D-glucose 6-phosphotransferase (EC 2.7.1.1, 2.7.1.2), encoded by TRUNC_100__k141_12914_18.
- D-Fructose + dATP -> H+ + D-fructose-6-phosphate + dADP in the cytosol. dATP:D-fructose 6-phosphotransferase (EC 2.7.1.1, 2.7.1.2), encoded by TRUNC_100__k141_12914_18.
- dATP + D-Mannose -> H+ + D-mannose-6-phosphate + dADP in the cytosol. dATP:D-mannose 6-phosphotransferase (EC 2.7.1.1, 2.7.1.2), encoded by TRUNC_100__k141_12914_18.
- dATP + GLUM -> H+ + D-Glucosamine phosphate + dADP in the cytosol. dATP:D-glucosamine 6-phosphotransferase (EC 2.7.1.1, 2.7.1.2), encoded by TRUNC_100__k141_12914_18.
- dATP + D-Hexose -> dADP + D-Hexose 6-phosphate in the cytosol. dATP:D-hexose 6-phosphotransferase (EC 2.7.1.1, 2.7.1.2), encoded by TRUNC_100__k141_12914_18.
- dATP + Sorbitol -> H+ + dADP + Sorbitol 6-phosphate in the cytosol. dATP:D-hexose 6-phosphotransferase (EC 2.7.1.1, 2.7.1.2), encoded by TRUNC_100__k141_12914_18.
- dATP + ALPHA-D-GLUCOSE -> H+ + dADP + 6-O-phosphonato-alpha-D-glucopyranose in the cytosol. dATP:D-glucose 6-phosphotransferase (EC 2.7.1.1, 2.7.1.2), encoded by TRUNC_100__k141_12914_18.
- dATP + beta-D-Glucose -> H+ + dADP + beta-D-Glucose 6-phosphate in the cytosol. dATP:D-glucose 6-phosphotransferase (EC 2.7.1.1, 2.7.1.2), encoded by TRUNC_100__k141_12914_18.
- D-Fructose + dATP -> H+ + dADP + 6-O-phosphonato-beta-D-fructofuranose in the cytosol. dATP:D-fructose 6-phosphotransferase (EC 2.7.1.1, 2.7.1.2), encoded by TRUNC_100__k141_12914_18.
- dATP + ALPHA-D-MANNOSE -> H+ + D-mannose-6-phosphate + dADP in the cytosol. dATP:D-mannose 6-phosphotransferase (EC 2.7.1.1, 2.7.1.2), encoded by TRUNC_100__k141_12914_18.
- dATP + beta-D-Mannose -> H+ + D-mannose-6-phosphate + dADP in the cytosol. dATP:D-mannose 6-phosphotransferase (EC 2.7.1.1, 2.7.1.2), encoded by TRUNC_100__k141_12914_18.
- dATP + beta-D-Glucosamine -> H+ + D-Glucosamine phosphate + dADP in the cytosol. dATP:D-glucosamine 6-phosphotransferase (EC 2.7.1.1, 2.7.1.2), encoded by TRUNC_100__k141_12914_18.
- H+ + Phosphoenolpyruvate + dGDP -> Pyruvate + dGTP in the cytosol. dGTP:pyruvate 2-O-phosphotransferase (EC 2.7.1.40), encoded by TRUNC_100__k141_55353_15.
- H+ + Phosphoenolpyruvate + NDP -> Pyruvate + NTP in the cytosol. NTP:pyruvate O2-phosphotransferase (EC 2.7.1.40), encoded by TRUNC_100__k141_55353_15.
- NAD + Ethanol <-> H+ + NADH + Acetaldehyde in the cytosol. Ethanol:NAD+ oxidoreductase (EC 1.1.1.1), encoded by TRUNC_100__k141_11329_27 or TRUNC_100__k141_2431_24.
- ATP + D-Fructose -> H+ + ADP + D-fructose-6-phosphate in the cytosol. ATP:D-fructose 6-phosphotransferase (EC 2.7.1.1, 2.7.1.2), encoded by TRUNC_100__k141_12914_18.
- NAD + Glycerol <-> H+ + NADH + D-Glyceraldehyde in the cytosol. Glycerol:NAD+ oxidoreductase (EC 1.1.1.1), encoded by TRUNC_100__k141_11329_27 or TRUNC_100__k141_2431_24.
- ATP + D-Mannose -> H+ + ADP + D-mannose-6-phosphate in the cytosol. ATP:D-mannose 6-phosphotransferase (EC 2.7.1.1, 2.7.1.2), encoded by TRUNC_100__k141_12914_18.
- 2-Phospho-D-glycerate <-> 3-Phosphoglycerate in the cytosol. 2-Phospho-D-glycerate 2,3-phosphomutase (EC 5.4.2.11), encoded by TRUNC_100__k141_33461_20 or TRUNC_100__k141_56149_14.
- 3-Phosphoglycerate + ATP <-> ADP + 1,3-Bisphospho-D-glycerate in the cytosol. ATP:3-phospho-D-glycerate 1-phosphotransferase (EC 2.7.2.3), encoded by TRUNC_100__k141_55353_14.
- Phosphate + NAD + Glyceraldehyde3-phosphate <-> H+ + NADH + 1,3-Bisphospho-D-glycerate in the cytosol. D-Glyceraldehyde-3-phosphate:NAD+ oxidoreductase(phosphorylating) (EC 1.2.1.12), encoded by TRUNC_100__k141_55353_13.
- H+ + 1,3-Bisphospho-D-glycerate -> DPG in the cytosol. 3-phospho-D-glycerate 1,2-phosphomutase (EC 5.4.2.11), encoded by TRUNC_100__k141_33461_20 or TRUNC_100__k141_56149_14.
- H2O + DPG -> 2 H+ + 3-Phosphoglycerate + Phosphate in the cytosol. 2,3-bisphospho-D-glycerate 2-phosphohydrolase (EC 5.4.2.11), encoded by TRUNC_100__k141_33461_20 or TRUNC_100__k141_56149_14.
- D-Ribulose5-phosphate <-> D-Xylulose5-phosphate in the cytosol. D-Ribulose-5-phosphate 3-epimerase (EC 5.1.3.1), encoded by TRUNC_100__k141_13204_7.
- Phosphate + D-Xylulose5-phosphate -> H2O + Acetylphosphate + Glyceraldehyde3-phosphate in the cytosol. D-Xylulose 5-phosphate D-glyceraldehyde-3-phosphate-lyase (adding phosphate; acetyl-phosphate-forming) (EC 4.1.2.9), encoded by TRUNC_100__k141_13204_21.
- ATP + beta-D-Glucose -> H+ + ADP + beta-D-Glucose 6-phosphate in the cytosol. ATP:beta-D-glucose 6-phosphotransferase (EC 2.7.1.1, 2.7.1.2), encoded by TRUNC_100__k141_12914_18.
- ATP + GLUM -> H+ + ADP + D-Glucosamine phosphate in the cytosol. ATP:D-glucosamine 6-phosphotransferase (EC 2.7.1.1, 2.7.1.2), encoded by TRUNC_100__k141_12914_18.
- NAD + Retinol <-> H+ + NADH + Retinal in the cytosol. Retinol:NAD+ oxidoreductase (EC 1.1.1.1), encoded by TRUNC_100__k141_11329_27 or TRUNC_100__k141_2431_24.
- NADH + Mevaldate -> NAD + Mevalonic acid in the cytosol. (R)-Mevalonate:NAD+ oxidoreductase (EC 1.1.1.1), encoded by TRUNC_100__k141_11329_27 or TRUNC_100__k141_2431_24.
- H+ + NADH + Propanal <-> NAD + Optal in the cytosol. Propane-1,3-diol:NAD+ 1-oxidoreductase (EC 1.1.1.1), encoded by TRUNC_100__k141_11329_27 or TRUNC_100__k141_2431_24.
- NAD + 2-phenylethanol <-> H+ + NADH + alpha-Tolualdehyde in the cytosol. Phenylethylalcohol:NAD+ oxidoreductase (EC 1.1.1.1), encoded by TRUNC_100__k141_11329_27 or TRUNC_100__k141_2431_24.
- ATP + D-Hexose -> ADP + D-Hexose 6-phosphate in the cytosol. ATP:D-hexose 6-phosphotransferase (EC 2.7.1.1, 2.7.1.2), encoded by TRUNC_100__k141_12914_18.
- ATP + Sorbitol -> H+ + ADP + Sorbitol 6-phosphate in the cytosol. ATP:D-hexose 6-phosphotransferase (EC 2.7.1.1, 2.7.1.2), encoded by TRUNC_100__k141_12914_18.
- 3-Phospho-D-erythronate <-> H2O + Phosphoenol-4-deoxy-3-tetrulosonate in the cytosol. 3-Phospho-D-erythronate hydro-lyase (EC 4.2.1.11), encoded by TRUNC_100__k141_16170_6.
- NAD + Tyrosol <-> H+ + NADH + 4-Hydroxyphenylacetaldehyde in the cytosol. 4-Hydroxyphenylethanol:NAD+ oxidoreductase (EC 1.1.1.1), encoded by TRUNC_100__k141_11329_27 or TRUNC_100__k141_2431_24.
- NAD + 5beta-Cholestane-3alpha,7alpha,26-triol <-> H+ + NADH + 3alpha,7alpha-Dihydroxy-5beta-cholestan-26-al in the cytosol. rxn03282 (EC 1.1.1.1), encoded by TRUNC_100__k141_11329_27 or TRUNC_100__k141_2431_24.
- NAD + 3,4-Dihydroxyphenylethyleneglycol <-> H+ + NADH + 3,4-Dihydroxymandelaldehyde in the cytosol. 3,4-Dihydroxyphenylethyleneglycol:NAD+ oxidoreductase (EC 1.1.1.1), encoded by TRUNC_100__k141_11329_27 or TRUNC_100__k141_2431_24.
- NAD + Isoamyl alcohol <-> H+ + NADH + 3-Methylbutanal in the cytosol. 3-Methylbutanol:NAD(P) oxidoreductase (EC 1.1.1.1), encoded by TRUNC_100__k141_11329_27 or TRUNC_100__k141_2431_24.
- NAD + 1-Naphthalenemethanol <-> H+ + NADH + 1-Naphthaldehyde in the cytosol. 1-hydroxymethylnaphthalene:NAD+ oxidoreductase (EC 1.1.1.1), encoded by TRUNC_100__k141_11329_27 or TRUNC_100__k141_2431_24.
- NAD + (2-Naphthyl)methanol <-> H+ + NADH + 2-Naphthaldehyde in the cytosol. (2-naphthyl)methanol:NAD+ oxidoreductase (EC 1.1.1.1), encoded by TRUNC_100__k141_11329_27 or TRUNC_100__k141_2431_24.
- H+ + NADH + Chloral hydrate -> H2O + NAD + Trichloroethanol in the cytosol. Trichloroethanol:NAD+ oxidoreductase (EC 1.1.1.1), encoded by TRUNC_100__k141_11329_27 or TRUNC_100__k141_2431_24.
- H+ + NADH + Aldophosphamide <-> NAD + Alcophosphamide in the cytosol. alcophosphamide:NAD+ oxidoreductase (EC 1.1.1.1), encoded by TRUNC_100__k141_11329_27 or TRUNC_100__k141_2431_24.
- NAD + 2-Phenyl-1,3-propanediol monocarbamate <-> H+ + NADH + 3-Carbamoyl-2-phenylpropionaldehyde in the cytosol. 2-phenyl-1,3-propanediol monocarbamate:NAD+ oxidoreductase (EC 1.1.1.1), encoded by TRUNC_100__k141_11329_27 or TRUNC_100__k141_2431_24.
- NAD + 4-Hydroxy-5-phenyltetrahydro-1,3-oxazin-2-one <-> H+ + NADH + 5-Phenyl-1,3-oxazinane-2,4-dione in the cytosol. 4-hydroxy-5-phenyltetrahydro-1,3-oxazin-2-one:NAD+ oxidoreductase (EC 1.1.1.1), encoded by TRUNC_100__k141_11329_27 or TRUNC_100__k141_2431_24.
- NAD + trans-3-Chloro-2-propene-1-ol <-> H+ + NADH + 3-Chloroallyl aldehyde in the cytosol. trans-3-Chloro-2-propene-1-ol:NAD+ oxidoreductase (EC 1.1.1.1), encoded by TRUNC_100__k141_11329_27 or TRUNC_100__k141_2431_24.
- NAD + cis-3-Chloro-2-propene-1-ol <-> H+ + NADH + cis-3-Chloroallyl aldehyde in the cytosol. cis-3-Chloro-2-propene-1-ol:NAD+ oxidoreductase (EC 1.1.1.1), encoded by TRUNC_100__k141_11329_27 or TRUNC_100__k141_2431_24.
- ATP + D-Fructose -> H+ + ADP + 6-O-phosphonato-beta-D-fructofuranose in the cytosol. ATP:D-fructose 6-phosphotransferase (EC 2.7.1.1, 2.7.1.2), encoded by TRUNC_100__k141_12914_18.
- ATP + ALPHA-D-MANNOSE -> H+ + ADP + D-mannose-6-phosphate in the cytosol. ATP:D-mannose 6-phosphotransferase (EC 2.7.1.1, 2.7.1.2), encoded by TRUNC_100__k141_12914_18.
- ATP + beta-D-Mannose -> H+ + ADP + D-mannose-6-phosphate in the cytosol. ATP:D-mannose 6-phosphotransferase (EC 2.7.1.1, 2.7.1.2), encoded by TRUNC_100__k141_12914_18.
- ATP + ALPHA-D-GLUCOSE -> H+ + ADP + 6-O-phosphonato-alpha-D-glucopyranose in the cytosol. ATP:alpha-D-glucose 6-phosphotransferase (EC 2.7.1.1, 2.7.1.2), encoded by TRUNC_100__k141_12914_18.
- ATP + beta-D-Glucosamine -> H+ + ADP + D-Glucosamine phosphate in the cytosol. ATP:D-glucosamine 6-phosphotransferase (EC 2.7.1.1, 2.7.1.2), encoded by TRUNC_100__k141_12914_18.
- ATP + FRUCTOSE -> H+ + ADP + 6-O-phosphonato-beta-D-fructofuranose in the cytosol. ATP:D-fructose 6-phosphotransferase (EC 2.7.1.1, 2.7.1.2), encoded by TRUNC_100__k141_12914_18.
- L-ribulose-5-phosphate <-> L-Xylulose 5-phosphate in the cytosol. Ribulose Phosphate 3 Epimerase (EC 5.1.3.1), encoded by TRUNC_100__k141_13204_7.

Subsystem: heterolactic fermentation